# Metabolic pathways - Erythrobacter neustonensis (part 5 of 6)
KEGG pathway pns01100
Organism: Erythrobacter neustonensis (Prokaryotes > Bacteria > Alphaproteobacteria > Erythrobacter)
Derived from the reference map by orthology, which does not show that the pathway is active here.

[Further reactions]
(3R)-3-Hydroxyoctadecanoyl-[acyl-carrier protein] <=> (2E)-Octadecenoyl-[acp]. (3R)-3-Hydroxyoctadecanoyl-[acyl-carrier protein] <=> (2E)-Octadecenoyl-[acp] + H2O (R07764, EC 2.3.1.-, 4.2.1.-). Catalysed by 3-hydroxyacyl-[acyl-carrier-protein] dehydratase: A9D12_10565.
(2E)-Octadecenoyl-[acp] <=> Octadecanoyl-[acyl-carrier protein]. (2E)-Octadecenoyl-[acp] + NADH + H+ <=> Octadecanoyl-[acyl-carrier protein] + NAD+ (R07765, EC 1.3.1.9). Catalysed by enoyl-[acyl-carrier protein] reductase I: A9D12_04250; enoyl-[acyl-carrier protein] reductase II: A9D12_03090.
Retinol <=> Retinal. Retinol + NAD+ <=> Retinal + NADH + H+ (R02124, EC 1.1.1.1). Catalysed by S-(hydroxymethyl)glutathione dehydrogenase / alcohol dehydrogenase: A9D12_06160, A9D12_07775.
Links beta-Carotene and Zeaxanthin. beta-Carotene + 4 Reduced ferredoxin + 2 H+ + 2 Oxygen <=> Zeaxanthin + 4 Oxidized ferredoxin + 2 H2O (R09747, EC 1.14.15.24). Catalysed by beta-carotene 3-hydroxylase: A9D12_01070.
Zeaxanthin <=> Adonixanthin. Zeaxanthin + 2 Reduced acceptor + 2 Oxygen <=> Adonixanthin + 2 Acceptor + 3 H2O (R07571, EC 1.14.99.64). Catalysed by beta-carotene/zeaxanthin 4-ketolase: A9D12_01075.
Adonixanthin <=> Astaxanthin. Adonixanthin + 2 Reduced acceptor + 2 Oxygen <=> Astaxanthin + 2 Acceptor + 3 H2O (R07573, EC 1.14.99.64). Catalysed by beta-carotene/zeaxanthin 4-ketolase: A9D12_01075.
CoA <=> Acyl-carrier protein. CoA + Apo-[acyl-carrier protein] <=> Adenosine 3',5'-bisphosphate + Acyl-carrier protein (R01625, EC 2.7.8.7). Catalysed by holo-[acyl-carrier protein] synthase: A9D12_09750.
Pantetheine 4'-phosphate <=> Dephospho-CoA. Dephospho-CoA + H2O <=> Pantetheine 4'-phosphate + AMP (R03036, EC 3.6.1.9). Catalysed by nucleoside triphosphate diphosphatase: A9D12_12325.
Acetoacetyl-CoA <=> Acetoacetate. Succinyl-CoA + Acetoacetate <=> Succinate + Acetoacetyl-CoA (R00410, EC 2.8.3.5). Catalysed by 3-oxoacid CoA-transferase subunit A: A9D12_04000; 3-oxoacid CoA-transferase subunit B: A9D12_03985.
Acetoacetyl-CoA <=> (S)-3-Hydroxybutanoyl-CoA. (S)-3-Hydroxybutanoyl-CoA + NADP+ <=> Acetoacetyl-CoA + NADPH + H+ (R01976, EC 1.1.1.157). Catalysed by 3-hydroxybutyryl-CoA dehydrogenase: A9D12_03880.
(R)-3-Hydroxybutanoyl-CoA <=> Poly-beta-hydroxybutyrate. n (R)-3-Hydroxybutanoyl-CoA <=> Poly-beta-hydroxybutyrate + n CoA (R04254, EC 2.3.1.304). Catalysed by poly[(R)-3-hydroxyalkanoate] polymerase subunit PhaC: A9D12_07095, A9D12_13120.
Poly-beta-hydroxybutyrate <=> (R)-3-((R)-3-Hydroxybutanoyloxy)butanoate. Poly-beta-hydroxybutyrate + H2O <=> Poly[(R)-3-hydroxybutanoate]x + (R)-3-((R)-3-Hydroxybutanoyloxy)butanoate (R05118, EC 3.1.1.75). Catalysed by poly(3-hydroxybutyrate) depolymerase: A9D12_05390.
Propanoyl-CoA <=> 2-Methylacetoacetyl-CoA. Propanoyl-CoA + Acetyl-CoA <=> CoA + 2-Methylacetoacetyl-CoA (R00927, EC 2.3.1.16). Catalysed by acetyl-CoA acyltransferase: A9D12_05340, A9D12_08575.
Propanoyl-CoA <=> Enzyme N6-(S-propyldihydrolipoyl)lysine. Propanoyl-CoA + Enzyme N6-(dihydrolipoyl)lysine <=> CoA + Enzyme N6-(S-propyldihydrolipoyl)lysine (R10998, EC 2.3.1.168). Catalysed by 2-oxoisovalerate dehydrogenase E2 component (dihydrolipoyl transacylase): A9D12_11385.
2,5-Dichloro-4-oxohex-2-enedioate <=> 2,5-Dichloro-carboxymethylenebut-2-en-4-olide. 2,5-Dichloro-carboxymethylenebut-2-en-4-olide + H2O <=> 2,5-Dichloro-4-oxohex-2-enedioate (R06835, EC 3.1.1.45). Catalysed by carboxymethylenebutenolidase: A9D12_03110, A9D12_04495.
L-Glutamate <=> L-Glutamine. L-Glutamine + H2O <=> L-Glutamate + Ammonia (R00256, EC 3.5.1.2, 6.3.5.5). Catalysed by carbamoyl-phosphate synthase large subunit: A9D12_11315, A9D12_11830; carbamoyl-phosphate synthase small subunit: A9D12_11825; phosphoribosylformylglycinamidine synthase subunit PurQ / glutaminase: A9D12_09540.
L-Glutamate <=> D-Glutamate (R00260, EC 5.1.1.3). Catalysed by glutamate racemase: A9D12_10825.
2-Oxoglutarate <=> L-Glutamate. 2 L-Glutamate + NADP+ <=> L-Glutamine + 2-Oxoglutarate + NADPH + H+ (R00114, EC 1.4.1.13). Catalysed by glutamate synthase (NADPH) large chain: A9D12_05310; glutamate synthase (NADPH) small chain: gltD.
L-Glutamate <=> (S)-1-Pyrroline-5-carboxylate. (S)-1-Pyrroline-5-carboxylate + NAD+ + 2 H2O <=> L-Glutamate + NADH + H+ (R00707, EC 1.2.1.88). Catalysed by RHH-type transcriptional regulator, proline utilization regulon repressor / proline dehydrogenase / delta 1-pyrroline-5-carboxylate dehydrogenase: A9D12_05885.
2-Oxoglutarate <=> L-Glutamate. L-Glutamate + NAD+ + H2O <=> 2-Oxoglutarate + Ammonia + NADH + H+ (R00243, EC 1.4.1.2). Catalysed by glutamate dehydrogenase: A9D12_04805.
L-erythro-4-Hydroxyglutamate <=> L-1-Pyrroline-3-hydroxy-5-carboxylate. L-1-Pyrroline-3-hydroxy-5-carboxylate + NAD+ + 2 H2O <=> L-erythro-4-Hydroxyglutamate + NADH + H+ (R04444, EC 1.2.1.88). Catalysed by RHH-type transcriptional regulator, proline utilization regulon repressor / proline dehydrogenase / delta 1-pyrroline-5-carboxylate dehydrogenase: A9D12_05885.
L-erythro-4-Hydroxyglutamate <=> L-1-Pyrroline-3-hydroxy-5-carboxylate. L-1-Pyrroline-3-hydroxy-5-carboxylate + NADP+ + 2 H2O <=> L-erythro-4-Hydroxyglutamate + NADPH + H+ (R04445, EC 1.2.1.88). Catalysed by RHH-type transcriptional regulator, proline utilization regulon repressor / proline dehydrogenase / delta 1-pyrroline-5-carboxylate dehydrogenase: A9D12_05885.
L-erythro-4-Hydroxyglutamate <=> L-4-Hydroxyglutamate semialdehyde. L-erythro-4-Hydroxyglutamate + NADH + H+ <=> L-4-Hydroxyglutamate semialdehyde + NAD+ + H2O (R05051, EC 1.2.1.88). Catalysed by RHH-type transcriptional regulator, proline utilization regulon repressor / proline dehydrogenase / delta 1-pyrroline-5-carboxylate dehydrogenase: A9D12_05885.
Glycine <=> L-Threonine. L-Threonine <=> Glycine + Acetaldehyde (R00751, EC 4.1.2.48). Catalysed by threonine aldolase: A9D12_03470.
L-Aspartate <=> D-Aspartate (R00491, EC 5.1.1.13). Catalysed by aspartate racemase: A9D12_09480.
Pyruvate <=> (S)-Lactate. (S)-Lactate + 2 Ferricytochrome c <=> Pyruvate + 2 Ferrocytochrome c + 2 H+ (R00196, EC 1.1.2.3). Catalysed by L-lactate dehydrogenase (cytochrome): A9D12_11660, lldD (A9D12_14100).
(S)-Lactate <=> Acetate. (S)-Lactate + Oxygen <=> Acetate + CO2 + H2O (R00319, EC 1.13.12.4). Catalysed by lactate 2-monooxygenase: A9D12_00870.
Acetate <=> Acetyl adenylate. ATP + Acetate <=> Diphosphate + Acetyl adenylate (R00316, EC 6.2.1.1). Catalysed by acetyl-CoA synthetase: A9D12_08505.
Acetyl adenylate <=> Acetyl-CoA. Acetyl adenylate + CoA <=> AMP + Acetyl-CoA (R00236, EC 6.2.1.1). Catalysed by acetyl-CoA synthetase: A9D12_08505.
Acetaldehyde <=> Acetate. Acetaldehyde + NADP+ + H2O <=> Acetate + NADPH + H+ (R00711, EC 1.2.1.-). Catalysed by aldehyde dehydrogenase: A9D12_06430.
alpha-D-Ribose 1,2-cyclic phosphate 5-phosphate <=> D-Ribose 1,5-bisphosphate. alpha-D-Ribose 1,2-cyclic phosphate 5-phosphate + H2O <=> D-Ribose 1,5-bisphosphate (R10205, EC 3.1.4.55). Catalysed by phosphoribosyl 1,2-cyclic phosphate phosphodiesterase: A9D12_12315.
Pyruvate <=> Acetyl-CoA. Pyruvate + CoA + NAD+ <=> Acetyl-CoA + CO2 + NADH + H+ (R00209, EC 1.2.1.104). Catalysed by pyruvate dehydrogenase E1 component subunit alpha: A9D12_12440; pyruvate dehydrogenase E1 component subunit beta: A9D12_12435; dihydrolipoyl dehydrogenase: A9D12_08185, A9D12_12270, A9D12_13720; pyruvate dehydrogenase E2 component (dihydrolipoyllysine-residue acetyltransferase): A9D12_12255.
Pyruvate <=> L-Cysteine. L-Cysteine + H2O <=> Hydrogen sulfide + Pyruvate + Ammonia (R00782, EC 4.4.1.13). Catalysed by cysteine-S-conjugate beta-lyase: A9D12_09025.
L-Cystine <=> Thiocysteine. L-Cystine + H2O <=> Pyruvate + Ammonia + Thiocysteine (R02408, EC 4.4.1.13). Catalysed by cysteine-S-conjugate beta-lyase: A9D12_09025.
D-Alanine <=> D-Alanyl-D-alanine. ATP + 2 D-Alanine <=> ADP + Orthophosphate + D-Alanyl-D-alanine (R01150, EC 6.3.2.4). Catalysed by D-alanine-D-alanine ligase: A9D12_08920.
Pyruvate <=> Mercaptopyruvate. Mercaptopyruvate + Thioredoxin <=> Hydrogen sulfide + Pyruvate + Thioredoxin disulfide (R03105, EC 2.8.1.2). Catalysed by thiosulfate/3-mercaptopyruvate sulfurtransferase: sseA (A9D12_09030).
L-Cysteine + [Enzyme]-cysteine <=> [Enzyme]-S-sulfanylcysteine. [Enzyme]-cysteine + L-Cysteine <=> [Enzyme]-S-sulfanylcysteine + L-Alanine (R07460, EC 2.8.1.7). Catalysed by cysteine desulfurase: A9D12_09350, A9D12_09355.
Phosphoenolpyruvate <=> Pyruvate. Nucleoside triphosphate + Pyruvate <=> NDP + Phosphoenolpyruvate (R02320, EC 2.7.1.40). Catalysed by pyruvate kinase: A9D12_02945.
Oxaloacetate <=> L-Aspartate. L-Aspartate + H2O + Oxygen <=> Oxaloacetate + Ammonia + Hydrogen peroxide (R00357, EC 1.4.3.16). Catalysed by L-aspartate oxidase: A9D12_05735.
Glyoxylate <=> Glycolate. Glycolate + NAD+ <=> Glyoxylate + NADH + H+ (R00717, EC 1.1.1.26). Catalysed by glyoxylate reductase: A9D12_12700.
2-Oxoglutarate <=> Succinyl-CoA. 2-Oxoglutarate + CoA + NAD+ <=> Succinyl-CoA + CO2 + NADH + H+ (R08549, EC 1.2.1.105). Catalysed by 2-oxoglutarate dehydrogenase E1 component: A9D12_13710; dihydrolipoyl dehydrogenase: A9D12_08185, A9D12_12270, A9D12_13720; 2-oxoglutarate dehydrogenase E2 component (dihydrolipoamide succinyltransferase): A9D12_13715.
D-Glutamate <=> D-Glutamine. D-Glutamine + H2O <=> D-Glutamate + Ammonia (R01579, EC 3.5.1.2). Catalysed by phosphoribosylformylglycinamidine synthase subunit PurQ / glutaminase: A9D12_09540.
2-Methylpropanoyl-CoA <=> 2-Methylprop-2-enoyl-CoA. 2-Methylpropanoyl-CoA + Acceptor <=> 2-Methylprop-2-enoyl-CoA + Reduced acceptor (R02661, EC 1.3.8.7). Catalysed by acyl-CoA dehydrogenase: A9D12_01220, A9D12_02315, A9D12_05920, A9D12_07780, A9D12_12450.
2-Methylprop-2-enoyl-CoA <=> (S)-3-Hydroxyisobutyryl-CoA. 2-Methylprop-2-enoyl-CoA + H2O <=> (S)-3-Hydroxyisobutyryl-CoA (R04224, EC 4.2.1.17). Catalysed by enoyl-CoA hydratase: A9D12_02895.
(S)-3-Hydroxyisobutyrate <=> (S)-Methylmalonate semialdehyde. (S)-3-Hydroxyisobutyrate + NAD+ <=> (S)-Methylmalonate semialdehyde + NADH + H+ (R05066, EC 1.1.1.31). Catalysed by 3-hydroxyisobutyrate dehydrogenase: A9D12_02890.
(S)-Methylmalonate semialdehyde <=> Propanoyl-CoA. (S)-Methylmalonate semialdehyde + CoA + NAD+ <=> Propanoyl-CoA + CO2 + NADH + H+ (R00935, EC 1.2.1.27). Catalysed by malonate-semialdehyde dehydrogenase (acetylating) / methylmalonate-semialdehyde dehydrogenase: A9D12_07345.
2-Methylpropanoyl-CoA <=> [Dihydrolipoyllysine-residue (2-methylpropanoyl)transferase] S-(2-methylpropanoyl)dihydrolipoyllysine. 2-Methylpropanoyl-CoA + Enzyme N6-(dihydrolipoyl)lysine <=> CoA + [Dihydrolipoyllysine-residue (2-methylpropanoyl)transferase] S-(2-methylpropanoyl)dihydrolipoyllysine (R02662, EC 2.3.1.168). Catalysed by 2-oxoisovalerate dehydrogenase E2 component (dihydrolipoyl transacylase): A9D12_11385.
Phenylpyruvate <=> 2-Hydroxyphenylacetate. Phenylpyruvate + Oxygen <=> 2-Hydroxyphenylacetate + CO2 (R01372, EC 1.13.11.27). Catalysed by 4-hydroxyphenylpyruvate dioxygenase: A9D12_06720.
2-Phenylacetamide <=> Phenylacetic acid. 2-Phenylacetamide + H2O <=> Phenylacetic acid + Ammonia (R02540, EC 3.5.1.4). Catalysed by amidase: A9D12_01880, A9D12_13730.
L-Phenylalanine <=> 2-Phenylacetamide. L-Phenylalanine + Oxygen <=> 2-Phenylacetamide + CO2 (R00698, EC 1.11.1.21). Catalysed by catalase-peroxidase: A9D12_06785.
L-Phenylalanine <=> L-Tyrosine. Tetrahydrobiopterin + L-Phenylalanine + Oxygen <=> Dihydrobiopterin + L-Tyrosine + H2O (R01795, EC 1.14.16.1). Catalysed by phenylalanine-4-hydroxylase: A9D12_05420.
Mandelonitrile <=> Prunasin. Prunasin + H2O <=> Mandelonitrile + D-Glucose (R02558, EC 3.2.1.21). Catalysed by beta-glucosidase: A9D12_00145.
Prunasin <=> Amygdalin. Prunasin + D-Glucose <=> Amygdalin + H2O (R02985, EC 3.2.1.21). Catalysed by beta-glucosidase: A9D12_00145.
Isoquercitrin <=> Rutin. Rutin + H2O <=> Isoquercitrin + beta-L-Rhamnose (R13063, EC 3.2.1.40). Catalysed by alpha-L-rhamnosidase: A9D12_14135.
Quercetin <=> Isoquercitrin. Isoquercitrin + H2O <=> Quercetin + beta-D-Glucose (R13065, EC 3.2.1.21). Catalysed by beta-glucosidase: A9D12_00145.
4-Coumaryl alcohol <=> p-Hydroxyphenyl lignin (R04007, EC 1.11.1.21). Catalysed by catalase-peroxidase: A9D12_06785.
Coniferyl alcohol <=> Guaiacyl lignin (R02596, EC 1.11.1.21). Catalysed by catalase-peroxidase: A9D12_06785.
Sinapyl alcohol <=> Syringyl lignin (R03919, EC 1.11.1.21). Catalysed by catalase-peroxidase: A9D12_06785.
Itaconate <=> Itaconyl-CoA. ATP + Itaconate + CoA <=> ADP + Orthophosphate + Itaconyl-CoA (R02404, EC 6.2.1.5). Catalysed by succinyl-CoA synthetase alpha subunit: A9D12_13705; succinyl-CoA synthetase beta subunit: A9D12_04160.
GTP <=> GMP. GTP + H2O <=> GMP + Diphosphate (R00426, EC 3.6.1.9). Catalysed by nucleoside triphosphate diphosphatase: A9D12_12325.
GTP <=> Guanosine 3'-diphosphate 5'-triphosphate. ATP + GTP <=> AMP + Guanosine 3'-diphosphate 5'-triphosphate (R00429, EC 2.7.6.5). Catalysed by GTP diphosphokinase / guanosine-3',5'-bis(diphosphate) 3'-diphosphatase: A9D12_07940.
Guanosine 3'-diphosphate 5'-triphosphate <=> Guanosine 3',5'-bis(diphosphate). Guanosine 3'-diphosphate 5'-triphosphate + H2O <=> Guanosine 3',5'-bis(diphosphate) + Orthophosphate (R03409, EC 3.6.1.11, 3.6.1.40). Catalysed by exopolyphosphatase / guanosine-5'-triphosphate,3'-diphosphate pyrophosphatase: A9D12_01140, A9D12_06945.
Guanosine 3',5'-bis(diphosphate) <=> GDP. Guanosine 3',5'-bis(diphosphate) + H2O <=> GDP + Diphosphate (R00336, EC 3.1.7.2). Catalysed by GTP diphosphokinase / guanosine-3',5'-bis(diphosphate) 3'-diphosphatase: A9D12_07940.
GDP <=> GTP. GTP + Pyruvate <=> GDP + Phosphoenolpyruvate (R00430, EC 2.7.1.40). Catalysed by pyruvate kinase: A9D12_02945.
Xanthosine 5'-phosphate <=> Xanthosine. Xanthosine 5'-phosphate + H2O <=> Xanthosine + Orthophosphate (R02719, EC 3.1.3.5). Catalysed by 5'/3'-nucleotidase: A9D12_02000.
dGTP <=> dGMP. dGTP + H2O <=> dGMP + Diphosphate (R01855, EC 3.6.1.-). Catalysed by XTP/dITP diphosphohydrolase: A9D12_12160.
dGTP <=> Deoxyguanosine. dGTP + H2O <=> Deoxyguanosine + Triphosphate (R01856, EC 3.1.5.1). Catalysed by dGTPase: A9D12_09485.
Deoxyguanosine <=> dGMP. dGMP + H2O <=> Deoxyguanosine + Orthophosphate (R01968, EC 3.1.3.5). Catalysed by 5'/3'-nucleotidase: A9D12_02000.
Dihydrofolate <=> Folate. Dihydrofolate + NAD+ <=> Folate + NADH + H+ (R02235, EC 1.5.1.3). Catalysed by dihydrofolate reductase: A9D12_04120.
Folate <=> Tetrahydrofolate. Tetrahydrofolate + 2 NAD+ <=> Folate + 2 NADH + 2 H+ (R00937, EC 1.5.1.3). Catalysed by dihydrofolate reductase: A9D12_04120.
Tetrahydrofolate <=> 10-Formyltetrahydrofolate. 10-Formyltetrahydrofolate + H2O <=> Formate + Tetrahydrofolate (R00944, EC 3.5.1.10). Catalysed by formyltetrahydrofolate deformylase: A9D12_03095.
Folinic acid <=> 5,10-Methenyltetrahydrofolate. ATP + Folinic acid + H+ <=> ADP + Orthophosphate + 5,10-Methenyltetrahydrofolate (R02301, EC 6.3.3.2). Catalysed by 5-formyltetrahydrofolate cyclo-ligase: A9D12_11400.
Tetrahydrofolate <=> 10-Formyltetrahydrofolate. L-Methionyl-tRNA + 10-Formyltetrahydrofolate <=> Tetrahydrofolate + N-Formylmethionyl-tRNA (R03940, EC 2.1.2.9). Catalysed by methionyl-tRNA formyltransferase: A9D12_09245, A9D12_11240.
Tetrahydrofolate <=> 5,10-Methenyltetrahydrofolate. 5'-Phosphoribosylglycinamide + 5,10-Methenyltetrahydrofolate + H2O <=> 5'-Phosphoribosyl-N-formylglycinamide + Tetrahydrofolate (R04326, EC 2.1.2.2). Catalysed by phosphoribosylglycinamide formyltransferase 1: A9D12_00570.
Folate <=> Tetrahydrofolate. Tetrahydrofolate + 2 NADP+ <=> Folate + 2 NADPH + 2 H+ (R00940, EC 1.5.1.3). Catalysed by dihydrofolate reductase: A9D12_04120.
Dihydrofolate <=> Folate. Dihydrofolate + NADP+ <=> Folate + NADPH + H+ (R02236, EC 1.5.1.3). Catalysed by dihydrofolate reductase: A9D12_04120.
Thiosulfate <=> Sulfite. Thiosulfate + Cyanide ion <=> Sulfite + Thiocyanate (R01931, EC 2.8.1.1). Catalysed by thiosulfate/3-mercaptopyruvate sulfurtransferase: sseA.
AMP <=> Adenine. AMP + H2O <=> Adenine + D-Ribose 5-phosphate (R00182, EC 3.2.2.4). Catalysed by AMP nucleosidase: A9D12_13235.
Adenosine <=> Adenine. Adenosine + Orthophosphate <=> Adenine + alpha-D-Ribose 1-phosphate (R01561, EC 2.4.2.1). Catalysed by purine-nucleoside/S-methyl-5'-thioadenosine phosphorylase / adenosine deaminase: A9D12_03450.
AMP <=> Adenine. AMP + Diphosphate <=> Adenine + 5-Phospho-alpha-D-ribose 1-diphosphate (R00190, EC 2.4.2.7). Catalysed by adenine phosphoribosyltransferase: A9D12_03430.
ATP <=> AMP. ATP + H2O <=> AMP + Diphosphate (R00087, EC 3.6.1.9). Catalysed by nucleoside triphosphate diphosphatase: A9D12_12325.
dATP <=> dADP. dATP + Pyruvate <=> dADP + Phosphoenolpyruvate (R01138, EC 2.7.1.40). Catalysed by pyruvate kinase: A9D12_02945.
dADP <=> dAMP. ATP + dAMP <=> ADP + dADP (R01547, EC 2.7.4.3). Catalysed by adenylate kinase: A9D12_13785.
dAMP <=> Deoxyadenosine. dAMP + H2O <=> Deoxyadenosine + Orthophosphate (R02088, EC 3.1.3.5). Catalysed by 5'/3'-nucleotidase: A9D12_02000.
Methanesulfonic acid <=> Sulfite. Methanesulfonic acid + Reduced FMN + Oxygen <=> FMN + Sulfite + H2O + Formaldehyde (R10206, EC 1.14.14.34, 1.14.14.5). Catalysed by FMN reductase: A9D12_08300.
L-Methionine <=> Methanethiol. L-Methionine + H2O <=> Methanethiol + Ammonia + 2-Oxobutanoate (R00654, EC 4.4.1.11). Catalysed by methionine-gamma-lyase: A9D12_07905.
L-Methionine <=> L-Methionine S-oxide. L-Methionine + Thioredoxin disulfide + H2O <=> L-Methionine S-oxide + Thioredoxin (R02025, EC 1.8.4.14). Catalysed by L-methionine (R)-S-oxide reductase: A9D12_04455.
Cob(I)yrinate a,c diamide <=> Adenosyl cobyrinate a,c diamide. Cob(I)yrinate a,c diamide + ATP <=> Adenosyl cobyrinate a,c diamide + Triphosphate (R05220, EC 2.5.1.17). Catalysed by cob(I)alamin adenosyltransferase: A9D12_03875.
Phytyl diphosphate <=> Geranylgeranyl diphosphate. Geranylgeranyl diphosphate + 3 H+ + 3 NADPH <=> Phytyl diphosphate + 3 NADP+ (R02063, EC 1.3.1.83). Catalysed by geranylgeranyl diphosphate/geranylgeranyl-bacteriochlorophyllide a reductase: A9D12_01330.
1-(5'-Phosphoribosyl)-5-amino-4-imidazolecarboxamide <=> 5-Amino-4-imidazolecarboxyamide. 1-(5'-Phosphoribosyl)-5-amino-4-imidazolecarboxamide + Diphosphate <=> 5-Amino-4-imidazolecarboxyamide + 5-Phospho-alpha-D-ribose 1-diphosphate (R04378, EC 2.4.2.7). Catalysed by adenine phosphoribosyltransferase: A9D12_03430.
all-trans-Neurosporene <=> Chloroxanthin. all-trans-Neurosporene + H2O <=> Chloroxanthin (R07532, EC 4.2.1.131). Catalysed by carotenoid 1,2-hydratase: A9D12_01270.
Chloroxanthin <=> 3,4-Dihydrospheroidene. Chloroxanthin + S-Adenosyl-L-methionine <=> 3,4-Dihydrospheroidene + S-Adenosyl-L-homocysteine (R07533, EC 2.1.1.210). Catalysed by demethylspheroidene O-methyltransferase: A9D12_01280.
Chloroxanthin <=> Demethylspheroidene (R07534, EC 1.3.99.27). Catalysed by 1-hydroxycarotenoid 3,4-desaturase: A9D12_01275.
Demethylspheroidene <=> Spheroidene. Demethylspheroidene + S-Adenosyl-L-methionine <=> Spheroidene + S-Adenosyl-L-homocysteine (R07535, EC 2.1.1.210). Catalysed by demethylspheroidene O-methyltransferase: A9D12_01280.
Spheroidene <=> Hydroxyspheroidene. Spheroidene + H2O <=> Hydroxyspheroidene (R07536, EC 4.2.1.131). Catalysed by carotenoid 1,2-hydratase: A9D12_01270.
Spheroidenone <=> Hydroxyspheroidenone. Spheroidenone + H2O <=> Hydroxyspheroidenone (R07539, EC 4.2.1.131). Catalysed by carotenoid 1,2-hydratase: A9D12_01270.
Dimethylallyl diphosphate <=> tRNA containing 6-isopentenyladenosine. Dimethylallyl diphosphate + tRNA adenine <=> Diphosphate + tRNA containing 6-isopentenyladenosine (R01122, EC 2.5.1.75). Catalysed by tRNA dimethylallyltransferase: A9D12_11690.
3-Methyl-2-oxobutanoic acid <=> L-Valine. L-Valine + H2O + NAD+ <=> 3-Methyl-2-oxobutanoic acid + Ammonia + NADH + H+ (R01434, EC 1.4.1.9). Catalysed by leucine dehydrogenase: A9D12_10585.
3-Methyl-2-oxobutanoic acid <=> [Dihydrolipoyllysine-residue (2-methylpropanoyl)transferase] S-(2-methylpropanoyl)dihydrolipoyllysine. 3-Methyl-2-oxobutanoic acid + Enzyme N6-(lipoyl)lysine <=> [Dihydrolipoyllysine-residue (2-methylpropanoyl)transferase] S-(2-methylpropanoyl)dihydrolipoyllysine + CO2 (R01701, EC 1.2.4.4). Catalysed by 2-oxoisovalerate dehydrogenase E1 component subunit beta: A9D12_11380.
2-Oxobutanoate <=> 2-(alpha-Hydroxypropyl)thiamine diphosphate. 2-Oxobutanoate + Thiamin diphosphate <=> 2-(alpha-Hydroxypropyl)thiamine diphosphate + CO2 (R10996, EC 1.2.4.4). Catalysed by 2-oxoisovalerate dehydrogenase E1 component subunit beta: A9D12_11380.
2-(alpha-Hydroxypropyl)thiamine diphosphate <=> Enzyme N6-(S-propyldihydrolipoyl)lysine. 2-(alpha-Hydroxypropyl)thiamine diphosphate + Enzyme N6-(lipoyl)lysine <=> Enzyme N6-(S-propyldihydrolipoyl)lysine + Thiamin diphosphate (R10997, EC 1.2.4.4). Catalysed by 2-oxoisovalerate dehydrogenase E1 component subunit beta: A9D12_11380.
(S)-3-Methyl-2-oxopentanoic acid <=> L-Isoleucine. L-Isoleucine + NAD+ + H2O <=> (S)-3-Methyl-2-oxopentanoic acid + Ammonia + NADH + H+ (R02196, EC 1.4.1.9). Catalysed by leucine dehydrogenase: A9D12_10585.
(S)-3-Methyl-2-oxopentanoic acid <=> [Dihydrolipoyllysine-residue (2-methylpropanoyl)transferase] S-(2-methylbutanoyl)dihydrolipoyllysine. (S)-3-Methyl-2-oxopentanoic acid + Enzyme N6-(lipoyl)lysine <=> [Dihydrolipoyllysine-residue (2-methylpropanoyl)transferase] S-(2-methylbutanoyl)dihydrolipoyllysine + CO2 (R04225, EC 1.2.4.4). Catalysed by 2-oxoisovalerate dehydrogenase E1 component subunit beta: A9D12_11380.
(S)-2-Methylbutanoyl-CoA <=> [Dihydrolipoyllysine-residue (2-methylpropanoyl)transferase] S-(2-methylbutanoyl)dihydrolipoyllysine. (S)-2-Methylbutanoyl-CoA + Enzyme N6-(dihydrolipoyl)lysine <=> CoA + [Dihydrolipoyllysine-residue (2-methylpropanoyl)transferase] S-(2-methylbutanoyl)dihydrolipoyllysine (R03174, EC 2.3.1.168). Catalysed by 2-oxoisovalerate dehydrogenase E2 component (dihydrolipoyl transacylase): A9D12_11385.
D-Fructose <=> D-Fructose 6-phosphate. ATP + D-Fructose <=> ADP + D-Fructose 6-phosphate (R00760, EC 2.7.1.4). Catalysed by fructokinase: A9D12_08375.
D-Fructose 1-phosphate <=> Glycerone phosphate. D-Fructose 1-phosphate <=> Glycerone phosphate + D-Glyceraldehyde (R02568, EC 4.1.2.13). Catalysed by fructose-bisphosphate aldolase, class I: A9D12_11445.
D-Mannose <=> D-Mannose 6-phosphate. Protein N(pi)-phospho-L-histidine + D-Mannose <=> Protein histidine + D-Mannose 6-phosphate (R02630, EC 2.7.1.191). Catalysed by mannose PTS system EIIA component: A9D12_09280.
alpha-D-Glucose <=> beta-D-Glucose (R01602, EC 5.1.3.3). Catalysed by aldose 1-epimerase: A9D12_06185.
beta-D-Glucose <=> beta-D-Glucose 6-phosphate. ATP + beta-D-Glucose <=> ADP + beta-D-Glucose 6-phosphate (R01600, EC 2.7.1.2). Catalysed by glucokinase: A9D12_08415.
CTP <=> CMP. CTP + H2O <=> CMP + Diphosphate (R00515, EC 3.6.1.9, 3.6.1.-). Catalysed by nucleoside triphosphate diphosphatase: A9D12_12325; nucleoside triphosphate pyrophosphatase: A9D12_04535, A9D12_09580.
CMP <=> Cytidine. CMP + H2O <=> Cytidine + Orthophosphate (R00511, EC 3.1.3.5). Catalysed by 5'/3'-nucleotidase: A9D12_02000.
Cytidine <=> Uridine. Cytidine + H2O <=> Uridine + Ammonia (R01878, EC 3.5.4.5). Catalysed by cytidine deaminase: A9D12_02630.
CDP <=> CMP. ATP + CMP <=> ADP + CDP (R00512, EC 2.7.4.25). Catalysed by CMP/dCMP kinase: A9D12_13335.
dCTP <=> dUTP. dCTP + H2O <=> dUTP + Ammonia (R02325, EC 3.5.4.13). Catalysed by dCTP deaminase: dcd (A9D12_05355).
dUDP <=> dUMP. ATP + dUMP <=> ADP + dUDP (R02098, EC 2.7.4.9). Catalysed by dTMP kinase: A9D12_12295.
L-Serine <=> 5,10-Methylenetetrahydromethanopterin. L-Serine + 5,6,7,8-Tetrahydromethanopterin <=> 5,10-Methylenetetrahydromethanopterin + Glycine + H2O (R09099, EC 2.1.2.1). Catalysed by glycine hydroxymethyltransferase: glyA.
N-Acetyl-D-glucosamine <=> N-Acetyl-alpha-D-glucosamine 1-phosphate. N-Acetyl-D-glucosamine + ATP <=> N-Acetyl-alpha-D-glucosamine 1-phosphate + ADP (R08968, EC 2.7.1.162, 2.7.1.-). Catalysed by N-acetylmuramate 1-kinase: A9D12_11060.
Chitobiose <=> N-Acetyl-D-glucosamine. Chitobiose + H2O <=> 2 N-Acetyl-D-glucosamine (R00022, EC 3.2.1.52). Catalysed by beta-N-acetylhexosaminidase: A9D12_08675.
Uroporphyrinogen I <=> Coproporphyrinogen I. Uroporphyrinogen I <=> Coproporphyrinogen I + 4 CO2 (R04972, EC 4.1.1.37). Catalysed by uroporphyrinogen decarboxylase: A9D12_04525.
Protoporphyrin <=> Magnesium protoporphyrin. ATP + Protoporphyrin + Magnesium cation + H2O <=> ADP + Orthophosphate + Magnesium protoporphyrin + 2 H+ (R03877, EC 6.6.1.1). Catalysed by magnesium chelatase subunit H: A9D12_01370; magnesium chelatase subunit D: A9D12_01250; magnesium chelatase subunit I: A9D12_01245.
Magnesium protoporphyrin <=> Magnesium protoporphyrin monomethyl ester. S-Adenosyl-L-methionine + Magnesium protoporphyrin <=> S-Adenosyl-L-homocysteine + Magnesium protoporphyrin monomethyl ester (R04237, EC 2.1.1.11). Catalysed by magnesium-protoporphyrin O-methyltransferase: A9D12_01380.
Links NADPH + Magnesium protoporphyrin monomethyl ester and NADP+ + Divinylprotochlorophyllide. Magnesium protoporphyrin monomethyl ester + 3 NADPH + 3 H+ + 3 Oxygen <=> Divinylprotochlorophyllide + 3 NADP+ + 5 H2O (R10068, EC 1.14.13.81). Catalysed by magnesium-protoporphyrin IX monomethyl ester (oxidative) cyclase: A9D12_01410.
Chlorophyllide <=> Chlorophyll a. Chlorophyllide + Phytyl diphosphate <=> Chlorophyll a + Diphosphate (R06284, EC 2.5.1.62). Catalysed by chlorophyll/bacteriochlorophyll a synthase: A9D12_01340.
Protochlorophyllide <=> Chlorophyllide. Chlorophyllide + Oxidized ferredoxin + 2 ADP + 2 Orthophosphate <=> Protochlorophyllide + Reduced ferredoxin + 2 ATP + 2 H2O (R06282, EC 1.3.7.7). Catalysed by light-independent protochlorophyllide reductase subunit L: A9D12_01375; light-independent protochlorophyllide reductase subunit N: A9D12_01360.
Divinylprotochlorophyllide <=> Protochlorophyllide. Divinylprotochlorophyllide + NADPH + H+ <=> Protochlorophyllide + NADP+ (R06896, EC 1.3.1.75). Catalysed by divinyl chlorophyllide a 8-vinyl-reductase: A9D12_07260.
Heme <=> Heme O. Heme + H2O + trans,trans-Farnesyl diphosphate <=> Heme O + Diphosphate (R07411, EC 2.5.1.141). Catalysed by heme o synthase: A9D12_09785.
Heme O <=> Heme A. Heme O + H2O + 2 Acceptor <=> Heme A + 2 Reduced acceptor (R07412, EC 1.17.99.9). Catalysed by heme a synthase: A9D12_04675.
L-Proline <=> Hydroxyproline. L-Proline + 2-Oxoglutarate + Oxygen <=> Hydroxyproline + Succinate + CO2 (R01252, EC 1.14.11.2). Catalysed by prolyl 4-hydroxylase: A9D12_09985, A9D12_10575.
Hydroxyproline <=> L-1-Pyrroline-3-hydroxy-5-carboxylate. Hydroxyproline + NAD+ <=> L-1-Pyrroline-3-hydroxy-5-carboxylate + NADH + H+ (R03291, EC 1.5.1.2). Catalysed by pyrroline-5-carboxylate reductase: A9D12_08950.
Hydroxyproline <=> L-1-Pyrroline-3-hydroxy-5-carboxylate. Hydroxyproline + NADP+ <=> L-1-Pyrroline-3-hydroxy-5-carboxylate + NADPH + H+ (R03293, EC 1.5.1.2). Catalysed by pyrroline-5-carboxylate reductase: A9D12_08950.
alpha-D-Ribose 1-phosphate <=> D-Ribose 5-phosphate (R01057, EC 5.4.2.2). Catalysed by phosphoglucomutase: A9D12_07160.
UMP <=> UTP. UTP + H2O <=> UMP + Diphosphate (R00662, EC 3.6.1.9, 3.6.1.-). Catalysed by nucleoside triphosphate diphosphatase: A9D12_12325; nucleoside triphosphate pyrophosphatase: A9D12_04535, A9D12_09580.
UMP <=> Uridine. UMP + H2O <=> Uridine + Orthophosphate (R00963, EC 3.1.3.5). Catalysed by 5'/3'-nucleotidase: A9D12_02000.
Thiamin diphosphate <=> Thiamin triphosphate. Thiamin diphosphate + ADP <=> Thiamin triphosphate + AMP (R11319, EC 2.7.4.3). Catalysed by adenylate kinase: A9D12_13785.
Inositol 1-phosphate <=> myo-Inositol. Inositol 1-phosphate + H2O <=> myo-Inositol + Orthophosphate (R01185, EC 3.1.3.25). Catalysed by myo-inositol-1(or 4)-monophosphatase: A9D12_04155, A9D12_11475.
2-Polyprenyl-6-methoxyphenol <=> 2-Polyprenyl-6-methoxy-1,4-benzoquinone. 2-Polyprenyl-6-methoxyphenol + Oxygen <=> 2-Polyprenyl-6-methoxy-1,4-benzoquinone + H2O (R08773, EC 1.14.13.-). Catalysed by 2-octaprenyl-6-methoxyphenol hydroxylase: A9D12_00810.
2-Polyprenyl-6-methoxy-1,4-benzoquinone <=> 2-Polyprenyl-3-methyl-6-methoxy-1,4-benzoquinone. 2-Polyprenyl-6-methoxy-1,4-benzoquinone + S-Adenosyl-L-methionine <=> 2-Polyprenyl-3-methyl-6-methoxy-1,4-benzoquinone + S-Adenosyl-L-homocysteine (R08774). Catalysed by demethylmenaquinone methyltransferase / 2-methoxy-6-polyprenyl-1,4-benzoquinol methylase: ubiE.
2-Polyprenyl-3-methyl-6-methoxy-1,4-benzoquinone <=> 2-Polyprenyl-3-methyl-5-hydroxy-6-methoxy-1,4-benzoquinone. 2-Polyprenyl-3-methyl-6-methoxy-1,4-benzoquinone + Reduced acceptor + Oxygen <=> 2-Polyprenyl-3-methyl-5-hydroxy-6-methoxy-1,4-benzoquinone + Acceptor + H2O (R08775, EC 1.14.13.-). Catalysed by 3-demethoxyubiquinol 3-hydroxylase: A9D12_04265.
Links Ubiquinol and Ubiquinone. 2 Ubiquinol + Oxygen + 4 H+ <=> 2 Ubiquinone + 2 H2O + 4 H+ (R11325, EC 7.1.1.7). Catalysed by cytochrome bd ubiquinol oxidase subunit I: A9D12_00885, ubiquinol; cytochrome bd ubiquinol oxidase subunit II: A9D12_00880.
meso-2,6-Diaminoheptanedioate <=> UDP-N-acetylmuramoyl-L-alanyl-gamma-D-glutamyl-meso-2,6-diaminopimelate. ATP + UDP-N-acetylmuramoyl-L-alanyl-D-glutamate + meso-2,6-Diaminoheptanedioate <=> ADP + Orthophosphate + UDP-N-acetylmuramoyl-L-alanyl-gamma-D-glutamyl-meso-2,6-diaminopimelate (R02788, EC 6.3.2.13). Catalysed by UDP-N-acetylmuramoyl-L-alanyl-D-glutamate--2,6-diaminopimelate ligase: A9D12_08880.
UDP-N-acetylmuramoyl-L-alanyl-gamma-D-glutamyl-meso-2,6-diaminopimelate <=> UDP-N-acetylmuramoyl-L-alanyl-D-glutamyl-6-carboxy-L-lysyl-D-alanyl-D-alanine. ATP + UDP-N-acetylmuramoyl-L-alanyl-gamma-D-glutamyl-meso-2,6-diaminopimelate + D-Alanyl-D-alanine <=> ADP + Orthophosphate + UDP-N-acetylmuramoyl-L-alanyl-D-glutamyl-6-carboxy-L-lysyl-D-alanyl-D-alanine (R04617, EC 6.3.2.10). Catalysed by UDP-N-acetylmuramoyl-tripeptide--D-alanyl-D-alanine ligase: A9D12_08885.
UDP-N-acetylmuramoyl-L-alanyl-D-glutamyl-6-carboxy-L-lysyl-D-alanyl-D-alanine <=> Undecaprenyl-diphospho-N-acetylmuramoyl-L-alanyl-D-glutamyl-meso-2,6-diaminopimeloyl-D-alanyl-D-alanine. UDP-N-acetylmuramoyl-L-alanyl-D-glutamyl-6-carboxy-L-lysyl-D-alanyl-D-alanine + di-trans,poly-cis-Undecaprenyl phosphate <=> UMP + Undecaprenyl-diphospho-N-acetylmuramoyl-L-alanyl-D-glutamyl-meso-2,6-diaminopimeloyl-D-alanyl-D-alanine (R05630, EC 2.7.8.13). Catalysed by phospho-N-acetylmuramoyl-pentapeptide-transferase: A9D12_08890.
Undecaprenyl-diphospho-N-acetylmuramoyl-L-alanyl-D-glutamyl-meso-2,6-diaminopimeloyl-D-alanyl-D-alanine <=> Undecaprenyl-diphospho-N-acetylmuramoyl-(N-acetylglucosamine)-L-alanyl-D-glutamyl-meso-2,6-diaminopimeloyl-D-alanyl-D-alanine. Undecaprenyl-diphospho-N-acetylmuramoyl-L-alanyl-D-glutamyl-meso-2,6-diaminopimeloyl-D-alanyl-D-alanine + UDP-N-acetyl-alpha-D-glucosamine <=> Undecaprenyl-diphospho-N-acetylmuramoyl-(N-acetylglucosamine)-L-alanyl-D-glutamyl-meso-2,6-diaminopimeloyl-D-alanyl-D-alanine + UDP (R05032, EC 2.4.1.227). Catalysed by UDP-N-acetylglucosamine--N-acetylmuramyl-(pentapeptide) pyrophosphoryl-undecaprenol N-acetylglucosamine transferase: A9D12_08905.
UDP-glucose <=> D-Glucose 1-phosphate. UDP-glucose + H2O <=> UMP + D-Glucose 1-phosphate (R00287, EC 3.6.1.9). Catalysed by nucleoside triphosphate diphosphatase: A9D12_12325.
Sucrose <=> D-Glucose + D-Fructose. Sucrose + H2O <=> D-Fructose + D-Glucose (R00801, EC 3.2.1.20). Catalysed by alpha-glucosidase: A9D12_01445, A9D12_01465.
D-Glucose <=> Sucrose. D-Glucose + Levan <=> Sucrose + Levan (R05140, EC 2.4.1.10). Catalysed by levansucrase: A9D12_08370.
Cellobiose <=> D-Glucose. Cellobiose + H2O <=> 2 D-Glucose (R00306, EC 3.2.1.21). Catalysed by beta-glucosidase: A9D12_00145.
Cellodextrin <=> Cellobiose. Cellodextrin + (n-2) H2O <=> (n-2) D-Glucose + Cellobiose (R02887, EC 3.2.1.21). Catalysed by beta-glucosidase: A9D12_00145.
beta-D-Glucoside <=> D-Glucose. beta-D-Glucoside + H2O <=> D-Glucose + ROH (R03527, EC 3.2.1.21). Catalysed by beta-glucosidase: A9D12_00145.
O-Succinyl-L-homoserine <=> L-Homocysteine. O-Succinyl-L-homoserine + Hydrogen sulfide <=> L-Homocysteine + Succinate (R01288, EC 2.5.1.-). Catalysed by O-succinylhomoserine sulfhydrylase: A9D12_13945.
(Indol-3-yl)acetamide <=> Indole-3-acetate. (Indol-3-yl)acetamide + H2O <=> Indole-3-acetate + Ammonia (R03096, EC 3.5.1.4). Catalysed by amidase: A9D12_01880, A9D12_13730.
L-Formylkynurenine <=> Formylanthranilate. L-Formylkynurenine + H2O <=> Formylanthranilate + L-Alanine (R03936, EC 3.7.1.3). Catalysed by kynureninase: A9D12_03635.
Anthranilate <=> L-Kynurenine. L-Kynurenine + H2O <=> Anthranilate + L-Alanine (R00987, EC 3.7.1.3). Catalysed by kynureninase: A9D12_03635.
